One subsystem of AGORA2 Staphylococcus epidermidis M0881, a genome-scale metabolic model of Staphylococcus epidermidis M0881, version 2.01: 22 reactions and 30 genes.

1. aconitase (half-reaction A, Citrate hydro-lyase), EC 4.2.1.3
   Citrate <-> cis-Aconitate + Water  (cytosol)
   Genes: (WP_002456207.1 or B467_RS08310) and unknown gene

2. aconitase (half-reaction B, Isocitrate hydro-lyase), EC 4.2.1.3
   cis-Aconitate + Water <-> Isocitrate  (cytosol)
   Genes: (WP_002456207.1 or B467_RS08310) and unknown gene

3. isocitrate dehydrogenase NAD irreversible
   Isocitrate + Nicotinamide adenine dinucleotide -> 2-Oxoglutarate + Carbon dioxide + Nicotinamide adenine dinucleotide - reduced  (cytosol)

4. 2-oxoglutarate synthase (rev), EC 1.2.7.3
   Carbon dioxide + Reduced ferredoxin + Succinyl-CoA <-> 2-Oxoglutarate + Coenzyme A + Oxidized ferredoxin + proton  (cytosol)
   Genes: 1213731.3.762_14.peg

5. 2-oxoglutarate dehydrogenase, EC 1.2.4.2
   2-Oxoglutarate + proton + Thiamine diphosphate -> 3-Carboxy-1-hydroxypropyl-ThPP + Carbon dioxide  (cytosol)
   Genes: 1213731.3.890_12.peg or 1213731.3.891_11.peg

6. 3-Carboxy-1-hydroxypropyl-ThPP:lipoamide, EC 1.2.4.2
   3-Carboxy-1-hydroxypropyl-ThPP + lipoamide <-> S-Succinyldihydrolipoamide + Thiamine diphosphate  (cytosol)
   Genes: 1213731.3.890_12.peg or 1213731.3.891_11.peg

7. Isocitrate Dehydrogenase (NADP), EC 1.1.1.42
   Isocitrate + Nicotinamide adenine dinucleotide phosphate -> 2-Oxoglutarate + Carbon dioxide + Nicotinamide adenine dinucleotide phosphate - reduced  (cytosol)
   Genes: 1213731.3.1153_7.peg

8. Oxaloacetate synthase, reversible, EC 2.3.3.1, 2.3.3.3, 4.1.3.7
   Citrate + Coenzyme A + proton <-> Acetyl-CoA + Water + Oxaloacetate  (cytosol)
   Genes: 1213731.3.1154.peg

9. Malate Dehydrogenase, EC 1.1.1.299, 1.1.1.37
   L-malate + Nicotinamide adenine dinucleotide <-> proton + Nicotinamide adenine dinucleotide - reduced + Oxaloacetate  (cytosol)
   Genes: 1213731.3.247_38.peg

10. ITP oxaloacetate carboxy lyase adding ITP phosphoenolpyruvate forming, irreversible
   ITP(3-) + Oxaloacetate -> Carbon dioxide + IDP(3-) + Phosphoenolpyruvate  (cytosol)
   Genes: B467_RS08985 or WP_002456585.1

11. phosphoenolpyruvate carboxykinase, EC 4.1.1.49
   ATP + Oxaloacetate -> ADP + Carbon dioxide + Phosphoenolpyruvate  (cytosol)
   Genes: 1213731.3.1235_20.peg

12. succinate dehyrdogenase, EC 1.3.99.1
   Flavin adenine dinucleotide reduced + Ubiquinone-8 <-> Flavin adenine dinucleotide oxidized + Ubiquinol-8  (cytosol)
   Genes: (B467_RS09215 and (sdhA [WP_001830193.1] or B467_RS09220)) or B467_RS09225

13. fumarate reductase, EC 1.3.99.1
   Fumarate + Ubiquinol-8 -> Ubiquinone-8 + Succinate  (cytosol)

14. succinate dehydrogenase
   Flavin adenine dinucleotide oxidized + Succinate -> Flavin adenine dinucleotide reduced + Fumarate  (cytosol)
   Genes: (sdhA [WP_001830193.1] or B467_RS09220) and B467_RS09215 and B467_RS09225

15. Fumarase, EC 4.2.1.2
   Fumarate + Water <-> L-malate  (cytosol)
   Genes: 1213731.3.1269_36.peg

16. (S)-Malate:FAD oxidoreductase, irreversible
   Flavin adenine dinucleotide oxidized + L-malate -> Flavin adenine dinucleotide reduced + Oxaloacetate  (cytosol)
   Genes: lqo [WP_001829441.1] or B467_RS02210 or B467_RS02830 or B467_RS01750 or WP_002456641.1 or B467_RS03800

17. Malate dehydrogenase (ubiquinone 8 as acceptor), EC 1.1.5.4
   L-malate + Ubiquinone-8 -> Oxaloacetate + Ubiquinol-8  (cytosol)
   Genes: 1213731.3.1702_40.peg or 1213731.3.1902_40.peg or 1213731.3.2040_40.peg

18. Malate dehydrogenase (menaquinone 8 as acceptor), EC 1.1.5.4
   L-malate + Menaquinone 8 -> Menaquinol 8 + Oxaloacetate  (cytosol)
   Genes: 1213731.3.1702_40.peg or 1213731.3.1902_40.peg or 1213731.3.2040_40.peg

19. succinate dehydrogenase (irreversible), EC 1.3.5.2
   Ubiquinone-8 + Succinate -> Fumarate + Ubiquinol-8  (cytosol)
   Genes: 1213731.3.637_32.peg or 1213731.3.638_27.peg or 1213731.3.639_28.peg

20. succinate dehydrogenase (irreversible) (menaquinone8)
   Menaquinone 8 + Succinate -> Fumarate + Menaquinol 8  (cytosol)
   Genes: 1213731.3.637_32.peg or 1213731.3.638_27.peg or 1213731.3.639_28.peg

21. succinyl-CoA synthetase (ADP-forming), EC 6.2.1.5
   ATP + Coenzyme A + Succinate <-> ADP + hydrogenphosphate + Succinyl-CoA  (cytosol)
   Genes: 1213731.3.720_21.peg or 1213731.3.721_20.peg

22. succinyl-CoA:enzyme N6-(dihydrolipoyl)lysine S-succinyltransferase, irreversible
   dihydrolipoamide + Succinyl-CoA -> S-Succinyldihydrolipoamide + Coenzyme A  (cytosol)
   Genes: 1213731.3.890_12.peg or 1213731.3.891_11.peg

Genes: 1213731.3.890_12.peg, 1213731.3.891_11.peg, WP_002456207.1, B467_RS08310, 1213731.3.1269_36.peg, 1213731.3.1153_7.peg, lqo, B467_RS02210, B467_RS02830, B467_RS01750, WP_002456641.1, B467_RS03800, 1213731.3.247_38.peg, 1213731.3.1702_40.peg, 1213731.3.1902_40.peg, 1213731.3.2040_40.peg, B467_RS08985, WP_002456585.1, 1213731.3.1154.peg, 1213731.3.762_14.peg, 1213731.3.1235_20.peg, sdhA, B467_RS09220, B467_RS09215, B467_RS09225, 1213731.3.637_32.peg, 1213731.3.638_27.peg, 1213731.3.639_28.peg, 1213731.3.720_21.peg, 1213731.3.721_20.peg

Subsystem: Citric acid cycle